One subsystem of Lactobacillus rhamnosus strain 906_LRHA (Tjmoutinho/Lactobacillus), a genome-scale metabolic model of Lacticaseibacillus rhamnosus: 8 reactions and 11 genes.
The model file names no subsystems; reactions are grouped by the subsystem or pathway that their identifiers have in BiGG, VMH, KEGG or MetaCyc, so a group may be only a fragment of its pathway.

1. (S)-2-Methyl-3-oxopropanoyl-CoA:pyruvate carboxyltransferase, EC 2.1.3.1
   Pyruvate + D-methylmalonyl-CoA <=> Oxaloacetate + Propionyl-CoA  (cytosol)
   Genes: 47715__SBML_DOTrSBML_DOT__peg_._2116

2. Malonyl-CoA:pyruvate carboxytransferase, EC 2.1.3.1
   Pyruvate + Malonyl-CoA <=> Acetyl-CoA + Oxaloacetate  (cytosol)
   Genes: 47715__SBML_DOTrSBML_DOT__peg_._2116

3. propanoyl-CoA:formate C-propanoyltransferase, EC 2.3.1.-, 2.3.1.54
   CoA + 2-Oxobutyrate <=> Formate + Propionyl-CoA  (cytosol)
   Genes: 47715__SBML_DOTrSBML_DOT__peg_._1211

4. propanoyl-CoA:phosphate propanoyltransferase, EC 2.3.1.-, 2.3.1.222, 2.3.1.8
   Phosphate + Propionyl-CoA <=> CoA + Propionyl phosphate  (cytosol)
   Genes: 47715__SBML_DOTrSBML_DOT__peg_._845

5. ATP:propanoate phosphotransferase, EC 2.7.2.1, 2.7.2.15
   ATP + Propionate <=> ADP + Propionyl phosphate  (cytosol)
   Genes: 47715__SBML_DOTrSBML_DOT__peg_._1596 or 47715__SBML_DOTrSBML_DOT__peg_._1798

6. 3-oxopropanoate:NADP+ oxidoreductase (CoA-malonylating), EC 1.2.1.-, 1.2.1.18, 1.2.1.75
   NADP + CoA + 3-Oxopropanoate <=> NADPH + H+ + Malonyl-CoA  (cytosol)
   Genes: 47715__SBML_DOTrSBML_DOT__peg_._2300

7. (S)-Methylmalonyl-CoA hydrolase, EC 3.1.2.17
   H2O + D-methylmalonyl-CoA <=> CoA + H+ + Methylmalonate  (cytosol)
   Genes: 47715__SBML_DOTrSBML_DOT__peg_._1174

8. 2-Hydroxybutyrate:NAD+ oxidoreductase, EC 1.1.1.27
   NAD + 2-Hydroxybutyrate <=> NADH + H+ + 2-Oxobutyrate  (cytosol)
   Genes: 47715__SBML_DOTrSBML_DOT__peg_._1107 or 47715__SBML_DOTrSBML_DOT__peg_._1958 or 47715__SBML_DOTrSBML_DOT__peg_._2262 or 47715__SBML_DOTrSBML_DOT__peg_._2590

Genes: 47715__SBML_DOTrSBML_DOT__peg_._2116, 47715__SBML_DOTrSBML_DOT__peg_._1211, 47715__SBML_DOTrSBML_DOT__peg_._2300, 47715__SBML_DOTrSBML_DOT__peg_._845, 47715__SBML_DOTrSBML_DOT__peg_._1596, 47715__SBML_DOTrSBML_DOT__peg_._1798, 47715__SBML_DOTrSBML_DOT__peg_._1174, 47715__SBML_DOTrSBML_DOT__peg_._1107, 47715__SBML_DOTrSBML_DOT__peg_._1958, 47715__SBML_DOTrSBML_DOT__peg_._2262, 47715__SBML_DOTrSBML_DOT__peg_._2590

Subsystem: Propanoate metabolism